One subsystem of bin1 (pavan-kumar-s/community_modelling), a genome-scale metabolic model of an organism or community that the file does not name: 10 reactions and 17 genes.

1. Ferrocytochrome-c:oxygen oxidoreductase, EC 1.9.3.1
   4 H+ + O2 + 4 Cytochrome c2+ => 2 H2O + 4 Cytochrome c3+  (cytosol)
   Genes: NODE_3_184457_182469

2. quinone reductase, EC 7.1.1.2, 1.6.5.3
   H+ + NADH + Menaquinone 7 => NAD + mql7  (cytosol)
   Genes: ((NODE_1_84730_86532 or NODE_1_86745_88271) and NODE_1_88281_89735 and (NODE_1_78241_79575 or NODE_2_129261_127510) and NODE_1_74708_75841 and (NODE_1_75945_77738 or NODE_2_126516_124813) and NODE_1_79611_82331 and NODE_1_82334_83308 and (NODE_1_1244575_1246980 or NODE_12_179524_181959 or NODE_22_87741_86440 or NODE_3_335551_336852)) or NODE_18_22572_23159 or NODE_5_195329_195859

3. NADH:quinone oxidoreductase, EC 1.6.5.2
   H+ + NADH + Chinone => NAD + Quinol  (cytosol)
   Genes: NODE_18_22572_23159 or NODE_5_195329_195859

4. quinone reductase, EC 7.1.1.2, 1.6.5.3
   H+ + NADH + 2-Demethylmenaquinone 8 => NAD + 2-Demethylmenaquinol 8  (cytosol)
   Genes: ((NODE_1_84730_86532 or NODE_1_86745_88271) and NODE_1_88281_89735 and (NODE_1_78241_79575 or NODE_2_129261_127510) and NODE_1_74708_75841 and (NODE_1_75945_77738 or NODE_2_126516_124813) and NODE_1_79611_82331 and NODE_1_82334_83308 and (NODE_1_1244575_1246980 or NODE_12_179524_181959 or NODE_22_87741_86440 or NODE_3_335551_336852)) or NODE_18_22572_23159 or NODE_5_195329_195859

5. quinone reductase, EC 1.6.5.2
   H+ + NADPH + Ubiquinone-8 => NADP + Ubiquinol-8  (cytosol)
   Genes: NODE_18_22572_23159 or NODE_5_195329_195859

6. quinone reductase, EC 1.6.5.2
   H+ + NADPH + 2-Demethylmenaquinone 8 => NADP + 2-Demethylmenaquinol 8  (cytosol)
   Genes: NODE_18_22572_23159 or NODE_5_195329_195859

7. quinone reductase, EC 1.6.5.2
   H+ + NADPH + Menaquinone6 => NADP + Menaquinol6  (cytosol)
   Genes: NODE_18_22572_23159 or NODE_5_195329_195859

8. quinone reductase, EC 1.6.5.2
   H+ + NADPH + 2-demethylmenaquinone-6 => NADP + 2-[(2E,6E,10E,14E,18E)-3,7,11,15,19,23-hexamethyltetracosa-2,6,10,14,18,22-hexaen-1-yl]naphthalene-1,4-diol  (cytosol)
   Genes: NODE_18_22572_23159 or NODE_5_195329_195859

9. quinone reductase, EC 1.6.5.2
   H+ + NADH + 2-demethylmenaquinone-6 => NAD + 2-[(2E,6E,10E,14E,18E)-3,7,11,15,19,23-hexamethyltetracosa-2,6,10,14,18,22-hexaen-1-yl]naphthalene-1,4-diol  (cytosol)
   Genes: NODE_18_22572_23159 or NODE_5_195329_195859

10. quinone reductase, EC 1.6.5.2
   H+ + NADH + Menaquinone6 => NAD + Menaquinol6  (cytosol)
   Genes: NODE_18_22572_23159 or NODE_5_195329_195859

Subsystem: PWY1YI0-6